One subsystem of AGORA2 Escherichia coli IHE3034, a genome-scale metabolic model of Escherichia coli IHE3034, version 2.01: 204 reactions and 79 genes (part 1 of 2).

reaction | equation | compartment | EC | gene rule | PMID
2-Acyl-1-(1-alkenyl)-sn-glycero-3-phosphate hydrolase | 2-Acyl-1-(1-Alkenyl)-Sn-Glycero-3-Phosphate + H2O <=> 1-Alkenyl-2-acylglycerol + 2 H+ + phosphate | cytosol | - | WP_014639481.1 | -
CDPcholine:1-alkenyl-2-acylglycerol cholinephosphotransferase | 1-Alkenyl-2-acylglycerol + CDPcholine <=> Choline plasmalogen + CMP + H+ | cytosol | - | WP_001296197.1 | -
Acetyl-CoA:1-alkyl-sn-glycero-3-phosphate 2-O-acetyltransferase | 1-alkyl-sn-glycerol 3-phosphate(1-) + Acetyl-CoA + H+ <=> 2-Acetyl-1-alkyl-sn-glycero-3-phosphate + CoA | cytosol | - | ECOK1_RS09720 or WP_000989442.1 | -
14-methyl-hexa-decanoyl-ACP[acyl-carrier-protein] transferase | 14-methyl-hexa-decanoyl-ACP + CoA <=> acyl carrier protein + fa12coa,Anteiso-C17:0 CoA Anteisoheptadecanoyl-CoA | cytosol | 2.3.1.180 | ECOK1_RS06190 or ECOK1_RS11380 | -
2-methylbutanoyl-CoA[acyl-carrier-protein] transferase | 2-methylbutanoyl-CoA(4-) + acyl carrier protein <=> 2-methylbutanoyl-ACP,2-methylbutyryl-ACP + CoA | cytosol | 2.3.1.180 | ECOK1_RS11380 or ECOK1_RS06190 | -
12-methyl-tetra-decanoyl-ACP[acyl-carrier-protein] transferase | 12-methyl-tetra-decanoyl-ACP + CoA <=> acyl carrier protein + fa4coa,Anteiso-C15:0 CoA Anteisopentadecanoyl-CoA | cytosol | 2.3.1.180 | ECOK1_RS06190 or ECOK1_RS11380 | -
2-methylpropionyl-CoA[acyl-carrier-protein] transferase | acyl carrier protein + isobutyryl-CoA(4-) <=> 2-methylpropionyl-ACP,isobutyryl-ACP + CoA | cytosol | 2.3.1.180 | ECOK1_RS11380 or ECOK1_RS06190 | -
14-methyl-pentadecanoyl-ACP[acyl-carrier-protein] transferase | 14-methyl-pentadecanoyl-ACP + CoA <=> acyl carrier protein + fa6coa,Iso-C16:0 CoA Isohexadecanoyl-CoA | cytosol | 2.3.1.180 | ECOK1_RS06190 or ECOK1_RS11380 | -
15-methyl-hexa-decanoyl-ACP[acyl-carrier-protein] transferase | 15-methyl-hexa-decanoyl-ACP + CoA <=> acyl carrier protein + fa11coa, Iso-C17:0 CoA Isoheptadecanoyl-CoA | cytosol | 2.3.1.180 | ECOK1_RS06190 or ECOK1_RS11380 | -
13-methyl-tetra-decanoyl-ACP[acyl-carrier-protein] transferase | 13-methyl-tetra-decanoyl-ACP + CoA <=> acyl carrier protein + fa3coa,Iso-C15:0 CoA Isopentadecanoyl-CoA | cytosol | 2.3.1.180 | ECOK1_RS11380 or ECOK1_RS06190 | -
12-methyl-tridecanoyl-ACP[acyl-carrier-protein] transferase | 12-methyl-tridecanoyl-ACP + CoA <=> acyl carrier protein + fa1coa,Iso-C14:0 CoA Isotetradecanoyl-CoA | cytosol | 2.3.1.180 | ECOK1_RS06190 or ECOK1_RS11380 | -
3-methylbutanoyl-CoA[acyl-carrier-protein] transferase | acyl carrier protein + Isovaleryl-CoA <=> 3-methylbutanoyl-ACP,isovaleryl-ACP + CoA | cytosol | 2.3.1.180 | ECOK1_RS06190 or ECOK1_RS11380 | -
hexadecanoyl-ACP[acyl-carrier-protein] transferase | CoA + Palmitoyl-ACP (n-C16:0ACP) <=> acyl carrier protein + Palmitoyl-CoA (n-C16:0CoA) | cytosol | 2.3.1.180 | ECOK1_RS06190 or ECOK1_RS11380 | -
stearyl-ACP[acyl-carrier-protein] transferase | CoA + Octadecanoyl-ACP (n-C18:0ACP) <=> acyl carrier protein + Stearoyl-CoA (n-C18:0CoA) | cytosol | 2.3.1.180 | ECOK1_RS06190 or ECOK1_RS11380 | -
tetradecanoyl-ACP[acyl-carrier-protein] transferase | CoA + Myristoyl-ACP (n-C14:0ACP) <=> acyl carrier protein + Tetradecanoyl-CoA (n-C14:0CoA) | cytosol | 2.3.1.180 | ECOK1_RS11380 or ECOK1_RS06190 | -
myristoyl-1-acylglycerol-3-phosphate O-acyltransferase | 1-tetradecanoyl-sn-glycerol 3-phosphate + Tetradecanoyl-CoA (n-C14:0CoA) => CoA + 1,2-ditetradecanoyl-sn-glycerol 3-phosphate | cytosol | 2.3.1.51 | WP_000965712.1 or ECOK1_RS17865 | -
CDP-diacylglycerol synthetase (n-C14:0) | CTP + H+ + 1,2-ditetradecanoyl-sn-glycerol 3-phosphate => CDP-1,2-ditetradecanoylglycerol + Diphosphate | cytosol | 2.7.7.41 | WP_000922441.1 or ECOK1_RS00930 or ECOK1_RS08210 | -
CDP-Diacylglycerol pyrophostatase (n-C14:0) | CDP-1,2-ditetradecanoylglycerol + H2O => CMP + 2 H+ + 1,2-ditetradecanoyl-sn-glycerol 3-phosphate | cytosol | 3.6.1.26 | ECOK1_RS22660 or WP_000709001.1 | -
Phosphatidylglycerol synthase (n-C14:0) | CDP-1,2-ditetradecanoylglycerol + Glycerol 3-phosphate => CMP + H+ + Phosphatidylglycerophosphate (ditetradecanoyl, n-C14:0) | cytosol | 2.7.8.5 | ECOK1_RS10565 or ECOK1_RS08205 or WP_001160187.1 | -
phosphatidylglycerol phosphate phosphatase (n-C14:0) | H2O + Phosphatidylglycerophosphate (ditetradecanoyl, n-C14:0) => Phosphatidylglycerol (ditetradecanoyl, n-C14:0) + phosphate | cytosol | 3.1.3.27 | (ECOK1_RS02070 or WP_000154049.1) or (ECOK1_RS07770 or WP_001256553.1) | -
myristoyl-cardiolipin synthase | 2 Phosphatidylglycerol (ditetradecanoyl, n-C14:0) <=> cardiolipin (tetratetradecanoyl, n-C14:0) + Glycerol | cytosol | 2.7.8.- | ECOK1_RS07285 or ECOK1_RS04085 | -
palmitoyl-cardiolipin synthase | 2 Phosphatidylglycerol (dihexadecanoyl, n-C16:0) <=> cardiolipin (tetrahexadecanoyl, n-C16:0) + Glycerol | cytosol | 2.7.8.- | ECOK1_RS04085 or ECOK1_RS07285 | -
stearoyl-cardiolipin synthase | 2 Phosphatidylglycerol (dioctadecanoyl, n-C18:0) <=> cardiolipin (tetraoctadecanoyl, n-C18:0) + Glycerol | cytosol | 2.7.8.- | ECOK1_RS07285 or ECOK1_RS04085 | -
anteisopentadecanoyl-cardiolipin synthase | 2 Phosphatidylglycerol (12-methyl-tetradecanoyl, anteiso-C15) <=> cardiolipin (12-methyl-tetradecanoyl, anteiso-C15) + Glycerol | cytosol | 2.7.8.- | ECOK1_RS04085 or ECOK1_RS07285 | -
anteisoheptadecanoyl-cardiolipin synthase | 2 Phosphatidylglycerol (14-methyl-hexadecanoyl, anteiso-C17) <=> cardiolipin (14-methyl-hexadecanoyl, anteiso-C17) + Glycerol | cytosol | 2.7.8.- | ECOK1_RS07285 or ECOK1_RS04085 | -
isotetradecanoyl-cardiolipin synthase | 2 Phosphatidylglycerol (12-methyltridecanoyl, iso-C14) <=> cardiolipin (12-methyl-tridecanoyl, iso-C14) + Glycerol | cytosol | 2.7.8.- | ECOK1_RS07285 or ECOK1_RS04085 | -
isopentadecanoyl-cardiolipin synthase | 2 Phosphatidylglycerol (13-methyltetradecanoyl, iso-C15) <=> cardiolipin (13-methyl-tetradecanoyl, iso-C15) + Glycerol | cytosol | 2.7.8.- | ECOK1_RS07285 or ECOK1_RS04085 | -
isohexadecanoyl-cardiolipin synthase | 2 Phosphatidylglycerol (14-methylpentadecanoyl, iso-C16) <=> cardiolipin (14-methyl-pentadecanoyl, iso-C16) + Glycerol | cytosol | 2.7.8.- | ECOK1_RS07285 or ECOK1_RS04085 | -
isoheptadecanoyl-cardiolipin synthase | 2 Phosphatidylglycerol (15-methyl-hexadecanoyl, iso-C17) <=> cardiolipin (15-methyl-hexadecanoyl, iso-C17) + Glycerol | cytosol | 2.7.8.- | ECOK1_RS07285 or ECOK1_RS04085 | -
Glycerol dehydrogenase | Glycerol + NAD+ => glycerone + H+ + NADH | cytosol | 1.1.1.6 | (ECOK1_RS22825 or ECOK1_RS03180 or ECOK1_RS24895 or WP_000374010.1 or WP_000357815.1) or (ECOK1_RS03180 or ECOK1_RS22825 or ECOK1_RS24895 or WP_000374010.1 or WP_000357815.1) | -
Glycerol Kinase | ATP + Glycerol => ADP + Glycerol 3-phosphate + H+ | cytosol | 2.7.1.30 | ECOK1_RS22700 or WP_000136788.1 | -
glycerol-3-phosphate acyltransferase (C12:0) | Dodecanoyl-ACP (n-C12:0ACP) + Glycerol 3-phosphate => 1-acyl-sn-glycerol 3-phosphate(2-) + acyl carrier protein | cytosol | 2.3.1.15 | (ECOK1_RS23370 or WP_001272796.1) or (ECOK1_RS06180 and ECOK1_RS18120) | -
1-tetradecanoyl-sn-glycerol 3-phosphate O-acyltransferase (n-C12:0) | 1-acyl-sn-glycerol 3-phosphate(2-) + Dodecanoyl-ACP (n-C12:0ACP) => acyl carrier protein + 1,2-didodecanoyl-sn-glycerol 3-phosphate | cytosol | 2.3.1.51 | WP_000965712.1 or ECOK1_RS17865 | -
CDP-diacylglycerol synthetase (n-C12:0) | CTP + H+ + 1,2-didodecanoyl-sn-glycerol 3-phosphate => CDP-1,2-didodecanoylglycerol + Diphosphate | cytosol | 2.7.7.41 | ECOK1_RS00930 or ECOK1_RS08210 or WP_000922441.1 | -
CDP-Diacylglycerol pyrophostatase (n-C12:0) | CDP-1,2-didodecanoylglycerol + H2O => CMP + 2 H+ + 1,2-didodecanoyl-sn-glycerol 3-phosphate | cytosol | 3.6.1.26 | ECOK1_RS22660 or WP_000709001.1 | -
Phosphatidylglycerol synthase (n-C12:0) | CDP-1,2-didodecanoylglycerol + Glycerol 3-phosphate => CMP + H+ + Phosphatidylglycerophosphate (didodecanoyl, n-C12:0) | cytosol | 2.7.8.5 | ECOK1_RS10565 or WP_001160187.1 or ECOK1_RS08205 | -
phosphatidylglycerol phosphate phosphatase (n-C14:0) | H2O + Phosphatidylglycerophosphate (didodecanoyl, n-C12:0) => Phosphatidylglycerol (didodecanoyl, n-C12:0) + phosphate | cytosol | 3.1.3.27 | (ECOK1_RS02070 or WP_000154049.1) or (WP_001256553.1 or ECOK1_RS07770) | -
Phosphatidylserine syntase (n-C12:0) | CDP-1,2-didodecanoylglycerol + L-serine => CMP + H+ + phosphatidylserine (didodecanoyl, n-C12:0) | cytosol | 2.7.8.8 | ECOK1_RS15285 | -
Phosphatidylserine decarboxylase (n-C12:0) | H+ + phosphatidylserine (didodecanoyl, n-C12:0) => CO2 + phosphatidylethanolamine (didodecanoyl, n-C12:0) | cytosol | 4.1.1.65 | ECOK1_RS24110 | -
Lysophospholipase L1 (2-acylglycerophosphotidate, n-C12:0) | 1-acyl-sn-glycerol 3-phosphate(2-) + H2O => laurate + Glycerol 3-phosphate + H+ | cytosol | 3.1.1.5 | WP_000487668.1 or ECOK1_RS22075 | -
glycerol-3-phosphate acyltransferase (C14:0) | Glycerol 3-phosphate + Myristoyl-ACP (n-C14:0ACP) => 1-tetradecanoyl-sn-glycerol 3-phosphate + acyl carrier protein | cytosol | 2.3.1.15 | (WP_001272796.1 or ECOK1_RS23370) or (ECOK1_RS06180 and ECOK1_RS18120) | -
1-tetradecanoyl-sn-glycerol 3-phosphate O-acyltransferase (n-C14:0) | 1-tetradecanoyl-sn-glycerol 3-phosphate + Myristoyl-ACP (n-C14:0ACP) => acyl carrier protein + 1,2-ditetradecanoyl-sn-glycerol 3-phosphate | cytosol | 2.3.1.51 | ECOK1_RS17865 or WP_000965712.1 | -
Lysophospholipase L1 (2-acylglycerophosphotidate, n-C14:0) | 1-tetradecanoyl-sn-glycerol 3-phosphate + H2O => Glycerol 3-phosphate + H+ + tetradecanoate (n-C14:0) | cytosol | 3.1.1.5 | ECOK1_RS22075 or WP_000487668.1 | -
glycerol-3-phosphate acyltransferase (C14:1) | Glycerol 3-phosphate + cis-tetradec-7-enoyl-[acyl-carrier protein] (n-C14:1) => 1-tetradec-7-enoyl-sn-glycerol 3-phosphate + acyl carrier protein | cytosol | 2.3.1.15 | (ECOK1_RS23370 or WP_001272796.1) or (ECOK1_RS06180 and ECOK1_RS18120) | -
1-tetradec-7-enoyl-sn-glycerol 3-phosphate O-acyltransferase (n-C14:1) | 1-tetradec-7-enoyl-sn-glycerol 3-phosphate + cis-tetradec-7-enoyl-[acyl-carrier protein] (n-C14:1) => acyl carrier protein + 1,2-ditetradec-7-enoyl-sn-glycerol 3-phosphate | cytosol | 2.3.1.51 | WP_000965712.1 or ECOK1_RS17865 | -
CDP-diacylglycerol synthetase (n-C14:1) | CTP + H+ + 1,2-ditetradec-7-enoyl-sn-glycerol 3-phosphate => CDP-1,2-ditetradec-7-enoylglycerol + Diphosphate | cytosol | 2.7.7.41 | WP_000922441.1 or ECOK1_RS08210 or ECOK1_RS00930 | -
CDP-Diacylglycerol pyrophostatase (n-C14:1) | CDP-1,2-ditetradec-7-enoylglycerol + H2O => CMP + 2 H+ + 1,2-ditetradec-7-enoyl-sn-glycerol 3-phosphate | cytosol | 3.6.1.26 | WP_000709001.1 or ECOK1_RS22660 | -
Phosphatidylglycerol synthase (n-C14:1) | CDP-1,2-ditetradec-7-enoylglycerol + Glycerol 3-phosphate => CMP + H+ + Phosphatidylglycerophosphate (ditetradec-7-enoyl, n-C14:1) | cytosol | 2.7.8.5 | ECOK1_RS10565 or ECOK1_RS08205 or WP_001160187.1 | -
phosphatidylglycerol phosphate phosphatase (n-C14:1) | H2O + Phosphatidylglycerophosphate (ditetradec-7-enoyl, n-C14:1) => Phosphatidylglycerol (ditetradec-7-enoyl, n-C14:1) + phosphate | cytosol | 3.1.3.27 | (ECOK1_RS02070 or WP_000154049.1) or (ECOK1_RS07770 or WP_001256553.1) | -
Phosphatidylserine syntase (n-C14:1) | CDP-1,2-ditetradec-7-enoylglycerol + L-serine => CMP + H+ + phosphatidylserine (ditetradec-7-enoyl, n-C14:1) | cytosol | 2.7.8.8 | ECOK1_RS15285 | -
Phosphatidylserine decarboxylase (n-C14:1) | H+ + phosphatidylserine (ditetradec-7-enoyl, n-C14:1) => CO2 + phosphatidylethanolamine (ditetradec-7-enoyl, n-C14:1) | cytosol | 4.1.1.65 | ECOK1_RS24110 | -
Lysophospholipase L1 (2-acylglycerophosphotidate, n-C14:1) | 1-tetradec-7-enoyl-sn-glycerol 3-phosphate + H2O => Glycerol 3-phosphate + H+ + tetradecenoate (n-C14:1) | cytosol | 3.1.1.5 | ECOK1_RS22075 or WP_000487668.1 | -
glycerol-3-phosphate acyltransferase (C16:0) | Glycerol 3-phosphate + Palmitoyl-ACP (n-C16:0ACP) => 1-hexadecanoyl-sn-glycerol 3-phosphate + acyl carrier protein | cytosol | 2.3.1.15 | (WP_001272796.1 or ECOK1_RS23370) or (ECOK1_RS18120 and ECOK1_RS06180) | -
palmitoyl-1-acylglycerol-3-phosphate O-acyltransferase | 1-hexadecanoyl-sn-glycerol 3-phosphate + Palmitoyl-CoA (n-C16:0CoA) => CoA + 1,2-dihexadecanoyl-sn-glycerol 3-phosphate | cytosol | 2.3.1.51 | WP_000965712.1 or ECOK1_RS17865 | -
CDP-diacylglycerol synthetase (n-C16:0) | CTP + H+ + 1,2-dihexadecanoyl-sn-glycerol 3-phosphate => CDP-1,2-dihexadecanoylglycerol + Diphosphate | cytosol | 2.7.7.41 | ECOK1_RS00930 or ECOK1_RS08210 or WP_000922441.1 | -
CDP-Diacylglycerol pyrophostatase (n-C16:0) | CDP-1,2-dihexadecanoylglycerol + H2O => CMP + 2 H+ + 1,2-dihexadecanoyl-sn-glycerol 3-phosphate | cytosol | 3.6.1.26 | ECOK1_RS22660 or WP_000709001.1 | -
Phosphatidylglycerol synthase (n-C16:0) | CDP-1,2-dihexadecanoylglycerol + Glycerol 3-phosphate => CMP + H+ + Phosphatidylglycerophosphate (dihexadecanoyl, n-C16:0) | cytosol | 2.7.8.5 | ECOK1_RS10565 or WP_001160187.1 or ECOK1_RS08205 | -
phosphatidylglycerol phosphate phosphatase (n-C16:0) | H2O + Phosphatidylglycerophosphate (dihexadecanoyl, n-C16:0) => Phosphatidylglycerol (dihexadecanoyl, n-C16:0) + phosphate | cytosol | 3.1.3.27 | (ECOK1_RS02070 or WP_000154049.1) or (ECOK1_RS07770 or WP_001256553.1) | -
Phosphatidylserine syntase (n-C16:0) | CDP-1,2-dihexadecanoylglycerol + L-serine => CMP + H+ + phosphatidylserine (dihexadecanoyl, n-C16:0) | cytosol | 2.7.8.8 | ECOK1_RS15285 | -
Phosphatidylserine decarboxylase (n-C16:0) | H+ + phosphatidylserine (dihexadecanoyl, n-C16:0) => CO2 + phosphatidylethanolamine (dihexadecanoyl, n-C16:0) | cytosol | 4.1.1.65 | ECOK1_RS24110 | -
1-hexadecanoyl-sn-glycerol 3-phosphate O-acyltransferase (n-C16:0) | 1-hexadecanoyl-sn-glycerol 3-phosphate + Palmitoyl-ACP (n-C16:0ACP) => acyl carrier protein + 1,2-dihexadecanoyl-sn-glycerol 3-phosphate | cytosol | 2.3.1.51 | WP_000965712.1 or ECOK1_RS17865 | -
Lysophospholipase L1 (2-acylglycerophosphotidate, n-C16:0) | 1-hexadecanoyl-sn-glycerol 3-phosphate + H2O => Glycerol 3-phosphate + H+ + Hexadecanoate (n-C16:0) | cytosol | 3.1.1.5 | ECOK1_RS22075 or WP_000487668.1 | -
glycerol-3-phosphate acyltransferase (C16:1) | Glycerol 3-phosphate + cis-hexadec-9-enoyl-[acyl-carrier protein] (n-C16:1) => 1-hexadec-9-enoyl-sn-glycerol 3-phosphate + acyl carrier protein | cytosol | 2.3.1.15 | (WP_001272796.1 or ECOK1_RS23370) or (ECOK1_RS18120 and ECOK1_RS06180) | -
1-hexadec-7-enoyl-sn-glycerol 3-phosphate O-acyltransferase (n-C16:1) | 1-hexadec-9-enoyl-sn-glycerol 3-phosphate + cis-hexadec-9-enoyl-[acyl-carrier protein] (n-C16:1) => acyl carrier protein + 1,2-dihexadec-9-enoyl-sn-glycerol 3-phosphate | cytosol | 2.3.1.51 | WP_000965712.1 or ECOK1_RS17865 | -
CDP-diacylglycerol synthetase (n-C16:1) | CTP + H+ + 1,2-dihexadec-9-enoyl-sn-glycerol 3-phosphate => CDP-1,2-dihexadec-9-enoylglycerol + Diphosphate | cytosol | 2.7.7.41 | WP_000922441.1 or ECOK1_RS00930 or ECOK1_RS08210 | -
CDP-Diacylglycerol pyrophostatase (n-C16:1) | CDP-1,2-dihexadec-9-enoylglycerol + H2O => CMP + 2 H+ + 1,2-dihexadec-9-enoyl-sn-glycerol 3-phosphate | cytosol | 3.6.1.26 | WP_000709001.1 or ECOK1_RS22660 | -
Phosphatidylglycerol synthase (n-C16:1) | CDP-1,2-dihexadec-9-enoylglycerol + Glycerol 3-phosphate => CMP + H+ + Phosphatidylglycerophosphate (dihexadec-9-enoyl, n-C16:1) | cytosol | 2.7.8.5 | ECOK1_RS08205 or WP_001160187.1 or ECOK1_RS10565 | -
phosphatidylglycerol phosphate phosphatase (n-C16:1) | H2O + Phosphatidylglycerophosphate (dihexadec-9-enoyl, n-C16:1) => Phosphatidylglycerol (dihexadec-9-enoyl, n-C16:1) + phosphate | cytosol | 3.1.3.27 | (WP_000154049.1 or ECOK1_RS02070) or (WP_001256553.1 or ECOK1_RS07770) | -
Phosphatidylserine syntase (n-C16:1) | CDP-1,2-dihexadec-9-enoylglycerol + L-serine => CMP + H+ + phosphatidylserine (dihexadec-9-enoyl, n-C16:1) | cytosol | 2.7.8.8 | ECOK1_RS15285 | -
Phosphatidylserine decarboxylase (n-C16:1) | H+ + phosphatidylserine (dihexadec-9-enoyl, n-C16:1) => CO2 + phosphatidylethanolamine (dihexadec-9enoyl, n-C16:1) | cytosol | 4.1.1.65 | ECOK1_RS24110 | -
Lysophospholipase L1 (2-acylglycerophosphotidate, n-C16:1) | 1-hexadec-9-enoyl-sn-glycerol 3-phosphate + H2O => Glycerol 3-phosphate + H+ + Hexadecenoate (n-C16:1) | cytosol | 3.1.1.5 | WP_000487668.1 or ECOK1_RS22075 | -
glycerol-3-phosphate acyltransferase (C18:0) | Glycerol 3-phosphate + Octadecanoyl-ACP (n-C18:0ACP) => 1-octadecanoyl-sn-glycerol 3-phosphate + acyl carrier protein | cytosol | 2.3.1.15 | (ECOK1_RS23370 or WP_001272796.1) or (ECOK1_RS18120 and ECOK1_RS06180) | -
stearoyl-1-acylglycerol-3-phosphate O-acyltransferase | 1-octadecanoyl-sn-glycerol 3-phosphate + Stearoyl-CoA (n-C18:0CoA) => CoA + 1,2-dioctadecanoyl-sn-glycerol 3-phosphate | cytosol | 2.3.1.51 | WP_000965712.1 or ECOK1_RS17865 | -
CDP-diacylglycerol synthetase (n-C18:0) | CTP + H+ + 1,2-dioctadecanoyl-sn-glycerol 3-phosphate => CDP-1,2-dioctadecanoylglycerol + Diphosphate | cytosol | 2.7.7.41 | WP_000922441.1 or ECOK1_RS08210 or ECOK1_RS00930 | -
CDP-Diacylglycerol pyrophostatase (n-C18:0) | CDP-1,2-dioctadecanoylglycerol + H2O => CMP + 2 H+ + 1,2-dioctadecanoyl-sn-glycerol 3-phosphate | cytosol | 3.6.1.26 | ECOK1_RS22660 or WP_000709001.1 | -
Phosphatidylglycerol synthase (n-C18:0) | CDP-1,2-dioctadecanoylglycerol + Glycerol 3-phosphate => CMP + H+ + Phosphatidylglycerophosphate (dioctadecanoyl, n-C18:0) | cytosol | 2.7.8.5 | ECOK1_RS10565 or ECOK1_RS08205 or WP_001160187.1 | -
phosphatidylglycerol phosphate phosphatase (n-C18:0) | H2O + Phosphatidylglycerophosphate (dioctadecanoyl, n-C18:0) => Phosphatidylglycerol (dioctadecanoyl, n-C18:0) + phosphate | cytosol | 3.1.3.27 | (WP_000154049.1 or ECOK1_RS02070) or (WP_001256553.1 or ECOK1_RS07770) | -
Phosphatidylserine syntase (n-C18:0) | CDP-1,2-dioctadecanoylglycerol + L-serine => CMP + H+ + phosphatidylserine (dioctadecanoyl, n-C18:0) | cytosol | 2.7.8.8 | ECOK1_RS15285 | -
Phosphatidylserine decarboxylase (n-C18:0) | H+ + phosphatidylserine (dioctadecanoyl, n-C18:0) => CO2 + phosphatidylethanolamine (dioctadecanoyl, n-C18:0) | cytosol | 4.1.1.65 | ECOK1_RS24110 | -
1-octadecanoyl-sn-glycerol 3-phosphate O-acyltransferase (n-C18:0) | 1-octadecanoyl-sn-glycerol 3-phosphate + Octadecanoyl-ACP (n-C18:0ACP) => acyl carrier protein + 1,2-dioctadecanoyl-sn-glycerol 3-phosphate | cytosol | 2.3.1.51 | WP_000965712.1 or ECOK1_RS17865 | -
Lysophospholipase L1 (2-acylglycerophosphotidate, n-C18:0) | 1-octadecanoyl-sn-glycerol 3-phosphate + H2O => Glycerol 3-phosphate + H+ + octadecanoate (n-C18:0) | cytosol | 3.1.1.5 | WP_000487668.1 or ECOK1_RS22075 | -
glycerol-3-phosphate acyltransferase (C18:1) | Glycerol 3-phosphate + cis-octadec-11-enoyl-[acyl-carrier protein] (n-C18:1) => 1-octadec-11-enoyl-sn-glycerol 3-phosphate + acyl carrier protein | cytosol | 2.3.1.15 | (WP_001272796.1 or ECOK1_RS23370) or (ECOK1_RS06180 and ECOK1_RS18120) | -
1-octadec-7-enoyl-sn-glycerol 3-phosphate O-acyltransferase (n-C18:1) | 1-octadec-11-enoyl-sn-glycerol 3-phosphate + cis-octadec-11-enoyl-[acyl-carrier protein] (n-C18:1) => acyl carrier protein + 1,2-dioctadec-11-enoyl-sn-glycerol 3-phosphate | cytosol | 2.3.1.51 | WP_000965712.1 or ECOK1_RS17865 | -
CDP-diacylglycerol synthetase (n-C18:1) | CTP + H+ + 1,2-dioctadec-11-enoyl-sn-glycerol 3-phosphate => CDP-1,2-dioctadec-11-enoylglycerol + Diphosphate | cytosol | 2.7.7.41 | WP_000922441.1 or ECOK1_RS00930 or ECOK1_RS08210 | -
CDP-Diacylglycerol pyrophostatase (n-C18:1) | CDP-1,2-dioctadec-11-enoylglycerol + H2O => CMP + 2 H+ + 1,2-dioctadec-11-enoyl-sn-glycerol 3-phosphate | cytosol | 3.6.1.26 | ECOK1_RS22660 or WP_000709001.1 | -
Phosphatidylglycerol synthase (n-C18:1) | CDP-1,2-dioctadec-11-enoylglycerol + Glycerol 3-phosphate => CMP + H+ + Phosphatidylglycerophosphate (dioctadec-11-enoyl, n-C18:1) | cytosol | 2.7.8.5 | WP_001160187.1 or ECOK1_RS08205 or ECOK1_RS10565 | -
phosphatidylglycerol phosphate phosphatase (n-C18:1) | H2O + Phosphatidylglycerophosphate (dioctadec-11-enoyl, n-C18:1) => Phosphatidylglycerol (dioctadec-11-enoyl, n-C18:1) + phosphate | cytosol | 3.1.3.27 | (ECOK1_RS02070 or WP_000154049.1) or (ECOK1_RS07770 or WP_001256553.1) | -
Phosphatidylserine syntase (n-C18:1) | CDP-1,2-dioctadec-11-enoylglycerol + L-serine => CMP + H+ + phosphatidylserine (dioctadec-11-enoyl, n-C18:1) | cytosol | 2.7.8.8 | ECOK1_RS15285 | -
Phosphatidylserine decarboxylase (n-C18:1) | H+ + phosphatidylserine (dioctadec-11-enoyl, n-C18:1) => CO2 + phosphatidylethanolamine (dioctadec-11-enoyl, n-C18:1) | cytosol | 4.1.1.65 | ECOK1_RS24110 | -
Lysophospholipase L1 (2-acylglycerophosphotidate, n-C18:1) | 1-octadec-11-enoyl-sn-glycerol 3-phosphate + H2O => Glycerol 3-phosphate + H+ + octadecenoate (n-C18:1) | cytosol | 3.1.1.5 | ECOK1_RS22075 or WP_000487668.1 | -
anteisopentadecanoyl-glycerol-3-phosphate O-acyltransferase | fa4coa,Anteiso-C15:0 CoA Anteisopentadecanoyl-CoA + Glycerol 3-phosphate + H+ => 1-anteisopentadecanoyl-sn-glycerol 3-phosphate (12-methyl-tetradecanoyl, anteiso-C15) + CoA | cytosol | 2.3.1.15 | (WP_001272796.1 or ECOK1_RS23370) or (ECOK1_RS06180 and ECOK1_RS18120) | -
anteisopentadecanoyl-1-acylglycerol-3-phosphate O-acyltransferase | 1-anteisopentadecanoyl-sn-glycerol 3-phosphate (12-methyl-tetradecanoyl, anteiso-C15) + fa4coa,Anteiso-C15:0 CoA Anteisopentadecanoyl-CoA => CoA + H+ + 1,2-dianteisopentadecanoyl-sn-glycerol 3-phosphate (12-methyl-tetradecanoyl, anteiso-C15) | cytosol | 2.3.1.51 | ECOK1_RS17865 or WP_000965712.1 | -
anteisopentadecanoyl-phosphatidate cytidylyltransferase | CTP + H+ + 1,2-dianteisopentadecanoyl-sn-glycerol 3-phosphate (12-methyl-tetradecanoyl, anteiso-C15) => CDP-1,2-dianteisopentadecanoylglycerol (12-methyl-tetradecanoyl, anteiso-C15) + Diphosphate | cytosol | 2.7.7.41 | ECOK1_RS08210 or ECOK1_RS00930 or WP_000922441.1 | -
anteisopentadecanoyl-CDPdiacylglycerolsn-glycerol-3-phosphate 3-phosphatidyltransferase | CDP-1,2-dianteisopentadecanoylglycerol (12-methyl-tetradecanoyl, anteiso-C15) + Glycerol 3-phosphate => CMP + H+ + Phosphatidylglycerophosphate (12-methyl-tetradecanoyl, anteiso-C15) | cytosol | 2.7.8.5 | ECOK1_RS08205 or WP_001160187.1 or ECOK1_RS10565 | -
anteisopentadecanoyl-Phosphatidylglycerophosphate phosphohydrolase | H2O + Phosphatidylglycerophosphate (12-methyl-tetradecanoyl, anteiso-C15) => Phosphatidylglycerol (12-methyl-tetradecanoyl, anteiso-C15) + phosphate | cytosol | 3.1.3.27 | (WP_000154049.1 or ECOK1_RS02070) or (ECOK1_RS07770 or WP_001256553.1) | -
anteisopentadecanoyl-CDPdiacylglycerol-serine O-phosphatidyltransferase | CDP-1,2-dianteisopentadecanoylglycerol (12-methyl-tetradecanoyl, anteiso-C15) + L-serine => CMP + H+ + Phosphatidylserine (12-methyl-tetradecanoyl, anteiso-C15) | cytosol | 2.7.8.8 | ECOK1_RS15285 | -
anteisopentadecanoyl-phosphatidylserine decarboxylase | H+ + Phosphatidylserine (12-methyl-tetradecanoyl, anteiso-C15) => CO2 + Phosphatidylethanolamine (12-methyl-tetradecanoyl, anteiso-C15) | cytosol | 4.1.1.65 | ECOK1_RS24110 | -
anteisoheptadecanoyl-glycerol-3-phosphate O-acyltransferase | fa12coa,Anteiso-C17:0 CoA Anteisoheptadecanoyl-CoA + Glycerol 3-phosphate => 1-anteisoheptadecanoyl-sn-glycerol 3-phosphate (14-methyl-hexadecanoyl, anteiso-C17) + CoA | cytosol | 2.3.1.15 | (WP_001272796.1 or ECOK1_RS23370) or (ECOK1_RS18120 and ECOK1_RS06180) | -
anteisoheptadecanoyl-1-acylglycerol-3-phosphate O-acyltransferase | 1-anteisoheptadecanoyl-sn-glycerol 3-phosphate (14-methyl-hexadecanoyl, anteiso-C17) + fa12coa,Anteiso-C17:0 CoA Anteisoheptadecanoyl-CoA => CoA + 1,2-dianteisoheptadecanoyl-sn-glycerol 3-phosphate (14-methyl-hexadecanoyl, anteiso-C17) | cytosol | 2.3.1.51 | ECOK1_RS17865 or WP_000965712.1 | -
anteisoheptadecanoyl-phosphatidate cytidylyltransferase | CTP + H+ + 1,2-dianteisoheptadecanoyl-sn-glycerol 3-phosphate (14-methyl-hexadecanoyl, anteiso-C17) => CDP-1,2-dianteisoheptadecanoylglycerol (14-methyl-hexadecanoyl, anteiso-C17) + Diphosphate | cytosol | 2.7.7.41 | WP_000922441.1 or ECOK1_RS08210 or ECOK1_RS00930 | -
anteisoheptadecanoyl-CDPdiacylglycerolsn-glycerol-3-phosphate 3-phosphatidyltransferase | CDP-1,2-dianteisoheptadecanoylglycerol (14-methyl-hexadecanoyl, anteiso-C17) + Glycerol 3-phosphate => CMP + H+ + Phosphatidylglycerophosphate (14-methyl-hexadecanoyl, anteiso-C17) | cytosol | 2.7.8.5 | ECOK1_RS08205 or WP_001160187.1 or ECOK1_RS10565 | -
anteisoheptadecanoyl-Phosphatidylglycerophosphate phosphohydrolase | H2O + Phosphatidylglycerophosphate (14-methyl-hexadecanoyl, anteiso-C17) => Phosphatidylglycerol (14-methyl-hexadecanoyl, anteiso-C17) + phosphate | cytosol | 3.1.3.27 | (WP_000154049.1 or ECOK1_RS02070) or (WP_001256553.1 or ECOK1_RS07770) | -
anteisoheptadecanoyl-CDPdiacylglycerol-serine O-phosphatidyltransferase | CDP-1,2-dianteisoheptadecanoylglycerol (14-methyl-hexadecanoyl, anteiso-C17) + L-serine => CMP + H+ + Phosphatidylserine (14-methyl-hexadecanoyl, anteiso-C17) | cytosol | 2.7.8.8 | ECOK1_RS15285 | -

Subsystem: Glycerophospholipid metabolism